Pathway: Toluene degradation - Burkholderia ambifaria MC40-6
KEGG pathway bac00623
Organism: Burkholderia ambifaria MC40-6 (Prokaryotes > Bacteria > Betaproteobacteria > Burkholderia)
The steps and any description are KEGG's general ones. This genome's genes are matched to them by orthology.
Class: Metabolism > Xenobiotics biodegradation and metabolism

Toluene degradation, toluene => benzoate (module M00538, partly present):
Step 1: Toluene => Benzyl alcohol. Reaction R02550. No gene is listed for this step.
Step 2: Benzyl alcohol => Benzaldehyde. Benzyl alcohol + NAD+ <=> Benzaldehyde + NADH + H+ (R01763, EC 1.1.1.90). Catalysed by aryl-alcohol dehydrogenase: BamMC406_6306.
Step 3: Benzaldehyde => Benzoate. Benzaldehyde + NAD+ + H2O <=> Benzoate + NADH + H+ (R01419, EC 1.2.1.28). Catalysed by benzaldehyde dehydrogenase (NAD): BamMC406_6305, BamMC406_2501.

Further reactions:
3-Hydroxybenzaldehyde => 3-Hydroxybenzoate. 3-Hydroxybenzaldehyde + NAD+ + H2O <=> 3-Hydroxybenzoate + NADH + H+ (R07667, EC 1.2.1.28). Catalysed by benzaldehyde dehydrogenase (NAD): BamMC406_6305, BamMC406_2501.
4-Hydroxybenzaldehyde => 4-Hydroxybenzoate. 4-Hydroxybenzaldehyde + NAD+ + H2O <=> 4-Hydroxybenzoate + NADH + H+ (R01293, EC 1.2.1.28). Catalysed by benzaldehyde dehydrogenase (NAD): BamMC406_6305, BamMC406_2501.
4-Methylcatechol => 3-Methyl-cis,cis-hexadienedioate. 4-Methylcatechol + Oxygen <=> 3-Methyl-cis,cis-hexadienedioate (R05299, EC 1.13.11.1). Catalysed by catechol 1,2-dioxygenase: BamMC406_6300, BamMC406_3661.
3-Methyl-cis,cis-hexadienedioate => 4-Methylmuconolactone. 4-Methylmuconolactone <=> 3-Methyl-cis,cis-hexadienedioate (R05300, EC 5.5.1.1). Catalysed by muconate cycloisomerase: BamMC406_6302, BamMC406_3662.
3-Methyl-cis,cis-hexadienedioate <=> 3-Methylmuconolactone (R09229, EC 5.5.1.1). Catalysed by muconate cycloisomerase: BamMC406_6302, BamMC406_3662.
3-Chloro-2-methyldienelactone => 3-Chloro-2-methylmaleylacetate. 3-Chloro-2-methyldienelactone + H2O <=> 3-Chloro-2-methylmaleylacetate (R09220, EC 3.1.1.45). Catalysed by carboxymethylenebutenolidase: BamMC406_3771, BamMC406_5750, BamMC406_6013, BamMC406_0203.
2-Chloro-5-methyl-cis-dienelactone => 2-Chloro-5-methylmaleylacetate. 2-Chloro-5-methyl-cis-dienelactone + H2O <=> 2-Chloro-5-methylmaleylacetate (R09222, EC 3.1.1.45). Catalysed by carboxymethylenebutenolidase: BamMC406_3771, BamMC406_5750, BamMC406_6013, BamMC406_0203.
2-Chloro-5-methylmaleylacetate => 5-Methylmaleylacetate. 2-Chloro-5-methylmaleylacetate + NADH + H+ <=> 5-Methylmaleylacetate + NAD+ + Hydrochloric acid (R09223, EC 1.3.1.32). Catalysed by maleylacetate reductase: BamMC406_3377.
5-Methylmaleylacetate => 2-Methyl-3-oxoadipate. 5-Methylmaleylacetate + NADH + H+ <=> 2-Methyl-3-oxoadipate + NAD+ (R09224, EC 1.3.1.32). Catalysed by maleylacetate reductase: BamMC406_3377.
